The Consensus Genome-Scale Metabolic Model of Yeast (hongzhonglu/digital_cell_course): Transport [c, g]
Organism: Saccharomyces cerevisiae S288C
15 reactions and 3 genes.

1. GDP-mannose antiport (r_1165)
   GDP-alpha-D-mannose [cytoplasm] + GMP [Golgi] => GDP-alpha-D-mannose [Golgi] + GMP [cytoplasm]
   Genes: VRG4 [YGL225W]
   Evidence: PMID 9395539

2. GDP-alpha-D-mannose transport (r_1803)
   GDP-alpha-D-mannose [cytoplasm] <=> GDP-alpha-D-mannose [Golgi]
   Genes: VRG4 [YGL225W]

3. GDP transport (r_1801)
   GDP [Golgi] <=> GDP [cytoplasm]

4. H+ diffusion (r_1826)
   H+ [cytoplasm] <=> H+ [Golgi]

5. water diffusion (r_2095)
   H2O [cytoplasm] <=> H2O [Golgi]

6. ceramide transport (r_4051)
   ceramide backbone [Golgi] => ceramide backbone [cytoplasm]
   Note: pseudo-reaction part of the SLIMEr formalism (PR #112); units in mg/gDWh

7. inositol phosphomannosylinositol phosphoceramide transport (r_4052)
   inositol phosphomannosylinositol phosphoceramide backbone [Golgi] => inositol phosphomannosylinositol phosphoceramide backbone [cytoplasm]
   Note: pseudo-reaction part of the SLIMEr formalism (PR #112); units in mg/gDWh

8. inositol-P-ceramide transport (r_4053)
   inositol-P-ceramide backbone [Golgi] => inositol-P-ceramide backbone [cytoplasm]
   Note: pseudo-reaction part of the SLIMEr formalism (PR #112); units in mg/gDWh

9. mannosylinositol phosphorylceramide transport (r_4054)
   mannosylinositol phosphorylceramide backbone [Golgi] => mannosylinositol phosphorylceramide backbone [cytoplasm]
   Note: pseudo-reaction part of the SLIMEr formalism (PR #112); units in mg/gDWh

10. Calcium-transporting ATPase 2 (EC 3.6.3.8) (Golgi Ca(2+)-ATPase) (r_4238)
   H2O [Golgi] + Ca(2+) [cytoplasm] + ATP [Golgi] => H+ [Golgi] + phosphate [Golgi] + Ca(2+) [Golgi] + ADP [Golgi]
   Genes: PMR1 [YGL167C]
   Note: added after new annotation (PR #142)

11. Anion/proton exchange transporter GEF1 (CLC protein GEF1) (ClC-A) (ClC-Y1) (Voltage-gated chloride channel) [Cleaved into: GEF1 N-terminal; GEF1 C-terminal] (r_4263)
   chloride [Golgi] <=> chloride [cytoplasm]
   Genes: GEF1 [YJR040W]
   Note: added after new annotation (PR #142)

12. phosphate transport (r_4607)
   phosphate [cytoplasm] <=> phosphate [Golgi]
   Note: added after Gapfilling (PR #185); rhea:32823; unknown transporter

13. UDP transport (r_4609)
   UDP [cytoplasm] <=> UDP [Golgi]
   Note: added after Gapfilling (PR #185); unknown transporter

14. UMP transport (r_4611)
   UMP [cytoplasm] <=> UMP [Golgi]
   Note: added after Gapfilling (PR #185); rhea:27926; unknown transporter

15. UDP-N-acetyl-alpha-D-glucosamine transport (r_4628)
   UDP-N-acetyl-alpha-D-glucosamine [cytoplasm] <=> UDP-N-acetyl-alpha-D-glucosamine [Golgi]
   Note: added after Gapfilling (PR #185); seed:rxn09342; unknown transporter

Genes: VRG4, PMR1, GEF1